# Lysine degradation - Bibersteinia trehalosi USDA-ARS-USMARC-192
KEGG pathway bto00310
Organism: Bibersteinia trehalosi USDA-ARS-USMARC-192 (Prokaryotes > Bacteria > other Gammaproteobacteria > Bibersteinia)
The steps and any description are KEGG's general ones. This genome's genes are matched to them by orthology.
Class: Metabolism > Amino acid metabolism

[Reactions]
  Crotonoyl-CoA => (S)-3-Hydroxybutanoyl-CoA. (S)-3-Hydroxybutanoyl-CoA <=> Crotonoyl-CoA + H2O (R03026, EC 4.2.1.17). Catalysed by 3-hydroxyacyl-CoA dehydrogenase / enoyl-CoA hydratase / 3-hydroxybutyryl-CoA epimerase: WQG_9520.
  (S)-3-Hydroxybutanoyl-CoA <=> Acetoacetyl-CoA. (S)-3-Hydroxybutanoyl-CoA + NAD+ <=> Acetoacetyl-CoA + NADH + H+ (R01975, EC 1.1.1.35). Catalysed by 3-hydroxyacyl-CoA dehydrogenase / enoyl-CoA hydratase / 3-hydroxybutyryl-CoA epimerase: WQG_9520.
  Acetoacetyl-CoA => Acetyl-CoA. 2 Acetyl-CoA <=> CoA + Acetoacetyl-CoA (R00238, EC 2.3.1.9). Catalysed by acetyl-CoA C-acetyltransferase: WQG_8670.
  L-Lysine <=> D-Lysine (R00460, EC 5.1.1.10). Catalysed by amino-acid racemase: WQG_5340.
  [Dihydrolipoyllysine-residue succinyltransferase] S-glutaryldihydrolipoyllysine => Glutaryl-CoA. Glutaryl-CoA + Enzyme N6-(dihydrolipoyl)lysine <=> CoA + [Dihydrolipoyllysine-residue succinyltransferase] S-glutaryldihydrolipoyllysine (R02571, EC 2.3.1.61). Catalysed by 2-oxoglutarate dehydrogenase E2 component (dihydrolipoamide succinyltransferase): WQG_13230.
  Enzyme N6-(dihydrolipoyl)lysine => Enzyme N6-(lipoyl)lysine. Enzyme N6-(dihydrolipoyl)lysine + NAD+ <=> Enzyme N6-(lipoyl)lysine + NADH + H+ (R07618, EC 1.8.1.4). Catalysed by dihydrolipoyl dehydrogenase: WQG_11360.
  Acetoacetate + Butanoyl-CoA => Acetoacetyl-CoA. Butanoyl-CoA + Acetoacetate <=> Butanoic acid + Acetoacetyl-CoA (R01365, EC 2.8.3.9). Catalysed by acetate CoA/acetoacetate CoA-transferase alpha subunit: WQG_8640; acetate CoA/acetoacetate CoA-transferase beta subunit: WQG_8650.
